A KEGG organism pathway
Organism: Methanofervidicoccus sp. A16 (Prokaryotes > Archaea > Methanobacteriota > Methanofervidicoccus) (part 3 of 4)
Genes are placed on KEGG's reference pathway by orthology. The organism may not use every step.

Reaction sequence 34
(9) Precorrin 8X <=> Hydrogenobyrinate (R05177, EC 5.4.99.61). Catalysed by precorrin-8X/cobalt-precorrin-8 methylmutase: cbiC.
(10) Hydrogenobyrinate <=> Hydrogenobyrinate a,c diamide. Hydrogenobyrinate + 2 L-Glutamine + 2 ATP + 2 H2O <=> Hydrogenobyrinate a,c diamide + 2 Orthophosphate + 2 L-Glutamate + 2 ADP (R05224, EC 6.3.5.9). Catalysed by cobyrinic acid a,c-diamide synthase: CFE53_05590.
(11) Hydrogenobyrinate a,c diamide <=> Cob(II)yrinate a,c diamide. Hydrogenobyrinate a,c diamide + Cobalt ion + ATP + H2O <=> Cob(II)yrinate a,c diamide + Orthophosphate + ADP + H+ (R05227, EC 6.6.1.2). Catalysed by cobaltochelatase CobN: CFE53_05430.

Reaction sequence 35 (genes listed for only part of it)
(1) L-Glutamyl-tRNA(Glu) <=> (S)-4-Amino-5-oxopentanoate. L-Glutamyl-tRNA(Glu) + NADPH + H+ <=> (S)-4-Amino-5-oxopentanoate + tRNA(Glu) + NADP+ (R04109, EC 1.2.1.70). Catalysed by glutamyl-tRNA reductase: CFE53_02875.
(2) (S)-4-Amino-5-oxopentanoate <=> 5-Aminolevulinate. 5-Aminolevulinate <=> (S)-4-Amino-5-oxopentanoate (R02272, EC 5.4.3.8). Catalysed by glutamate-1-semialdehyde 2,1-aminomutase: hemL (CFE53_05130).
(3) 5-Aminolevulinate <=> Porphobilinogen. 2 5-Aminolevulinate <=> Porphobilinogen + 2 H2O (R00036, EC 4.2.1.24). Catalysed by porphobilinogen synthase: CFE53_04910.
(4) Porphobilinogen <=> Hydroxymethylbilane. 4 Porphobilinogen + H2O <=> Hydroxymethylbilane + 4 Ammonia (R00084, EC 2.5.1.61). Catalysed by hydroxymethylbilane synthase: CFE53_04890.
(5) Hydroxymethylbilane <=> Uroporphyrinogen III. Hydroxymethylbilane <=> Uroporphyrinogen III + H2O (R03165, EC 4.2.1.75). Catalysed by uroporphyrinogen-III synthase: CFE53_04955.
(6) Uroporphyrinogen III <=> Precorrin 2. Reaction R03194 (cobA), as in step 1 of reaction sequence 2.
(7) Precorrin 2 <=> Sirohydrochlorin. Reaction R03947 (CFE53_02105), as in step 2 of reaction sequence 2.
(8) Sirohydrochlorin <=> Siroheme. Reaction R02864. No gene is listed for this step.

Reaction sequence 36
(1) L-Aspartate <=> Iminoaspartate. L-Aspartate + NAD+ <=> Iminoaspartate + NADH + H+ (R07410, EC 1.4.1.21). Catalysed by aspartate dehydrogenase: CFE53_00520. Alternatively: L-Aspartate + NADP+ <=> Iminoaspartate + NADPH + H+ (R07407, EC 1.4.1.21). Catalysed by aspartate dehydrogenase: CFE53_00520.
(2) Iminoaspartate <=> Quinolinate. Quinolinate + 2 H2O + Orthophosphate <=> Iminoaspartate + Glycerone phosphate (R04292, EC 2.5.1.72). Catalysed by quinolinate synthase: CFE53_05600.
(3) Quinolinate <=> Nicotinate D-ribonucleotide. Nicotinate D-ribonucleotide + Diphosphate + CO2 <=> Quinolinate + 5-Phospho-alpha-D-ribose 1-diphosphate (R03348, EC 2.4.2.19). Catalysed by nicotinate-nucleotide pyrophosphorylase (carboxylating): nadC (CFE53_05740).
(4) Nicotinate D-ribonucleotide <=> Deamino-NAD+. ATP + Nicotinate D-ribonucleotide <=> Diphosphate + Deamino-NAD+ (R03005, EC 2.7.7.1). Catalysed by nicotinamide-nucleotide adenylyltransferase: CFE53_00635.
(5) Deamino-NAD+ <=> NAD+. ATP + Deamino-NAD+ + Ammonia <=> AMP + Diphosphate + NAD+ (R00189, EC 6.3.1.5). Catalysed by NAD+ synthase: CFE53_05970.

Reaction sequence 37 (genes listed for only part of it)
(1) 3-Methyl-2-oxobutanoic acid <=> 2-Dehydropantoate. Reaction R01226. No gene is listed for this step.
(2) 2-Dehydropantoate <=> (R)-Pantoate. Reaction R02472. No gene is listed for this step.
(3) (R)-Pantoate <=> (R)-4-Phosphopantoate. ATP + (R)-Pantoate <=> ADP + (R)-4-Phosphopantoate (R09378, EC 2.7.1.169). Catalysed by pantoate kinase: CFE53_05900.
(4) (R)-4-Phosphopantoate <=> D-4'-Phosphopantothenate. ATP + (R)-4-Phosphopantoate + beta-Alanine <=> AMP + Diphosphate + D-4'-Phosphopantothenate (R09379, EC 6.3.2.36). Catalysed by 4-phosphopantoate---beta-alanine ligase: CFE53_06465.
(5) D-4'-Phosphopantothenate <=> (R)-4'-Phosphopantothenoyl-L-cysteine. CTP + D-4'-Phosphopantothenate + L-Cysteine <=> CMP + Diphosphate + (R)-4'-Phosphopantothenoyl-L-cysteine (R04231, EC 6.3.2.5). Catalysed by phosphopantothenoylcysteine decarboxylase / phosphopantothenate---cysteine ligase: CFE53_04975.
(6) (R)-4'-Phosphopantothenoyl-L-cysteine <=> Pantetheine 4'-phosphate. (R)-4'-Phosphopantothenoyl-L-cysteine <=> Pantetheine 4'-phosphate + CO2 (R03269, EC 4.1.1.36). Catalysed by phosphopantothenoylcysteine decarboxylase / phosphopantothenate---cysteine ligase: CFE53_04975.
(7) Pantetheine 4'-phosphate <=> Dephospho-CoA. ATP + Pantetheine 4'-phosphate <=> Diphosphate + Dephospho-CoA (R03035, EC 2.7.7.3). Catalysed by pantetheine-phosphate adenylyltransferase: CFE53_00835.
(8) Dephospho-CoA <=> CoA. GTP + Dephospho-CoA <=> GDP + CoA (R12608, EC 2.7.1.237). Catalysed by GTP-dependent dephospho-CoA kinase: CFE53_03730.

Reaction sequence 38 (genes listed for only part of it)
(1) Phosphoenolpyruvate + D-Erythrose 4-phosphate <=> 2-Dehydro-3-deoxy-D-arabino-heptonate 7-phosphate. Reaction R01826. No gene is listed for this step.
(2) 2-Dehydro-3-deoxy-D-arabino-heptonate 7-phosphate <=> 3-Dehydroquinate. Reaction R03083. No gene is listed for this step.
(3) 3-Dehydroquinate <=> 3-Dehydroshikimate. 3-Dehydroquinate <=> 3-Dehydroshikimate + H2O (R03084, EC 4.2.1.10). Catalysed by 3-dehydroquinate dehydratase I: aroD (CFE53_03440).
(4) 3-Dehydroshikimate <=> Shikimate. Shikimate + NADP+ <=> 3-Dehydroshikimate + NADPH + H+ (R02413, EC 1.1.1.25). Catalysed by shikimate dehydrogenase: CFE53_03630.
(5) Shikimate <=> Shikimate 3-phosphate. ATP + Shikimate <=> ADP + Shikimate 3-phosphate (R02412, EC 2.7.1.71). Catalysed by shikimate kinase: CFE53_05125.
(6) Shikimate 3-phosphate <=> 5-O-(1-Carboxyvinyl)-3-phosphoshikimate. Phosphoenolpyruvate + Shikimate 3-phosphate <=> Orthophosphate + 5-O-(1-Carboxyvinyl)-3-phosphoshikimate (R03460, EC 2.5.1.19). Catalysed by 3-phosphoshikimate 1-carboxyvinyltransferase: aroA (CFE53_02390).
(7) 5-O-(1-Carboxyvinyl)-3-phosphoshikimate <=> Chorismate. 5-O-(1-Carboxyvinyl)-3-phosphoshikimate <=> Chorismate + Orthophosphate (R01714, EC 4.2.3.5). Catalysed by chorismate synthase: aroC (CFE53_03955).

Reaction sequence 39 (genes listed for only part of it)
(1) UDP <=> dUDP. Reaction R02018. No gene is listed for this step.
(2) dUDP <=> dUTP. ATP + dUDP <=> ADP + dUTP (R02331, EC 2.7.4.6). Catalysed by nucleoside-diphosphate kinase: CFE53_04500.
(3) dUTP <=> dUMP. dUTP + H2O <=> dUMP + Diphosphate (R02100, EC 3.6.1.23). Catalysed by dUTP diphosphatase: CFE53_03990.
(4) dUMP <=> dTMP. dUMP + 5,10-Methylenetetrahydrofolate <=> Dihydrofolate + dTMP (R02101, EC 2.1.1.45). Catalysed by thymidylate synthase: CFE53_05905.
(5) dTMP <=> dTDP. ATP + dTMP <=> ADP + dTDP (R02094, EC 2.7.4.9). Catalysed by dTMP kinase: CFE53_03950.
(6) dTDP <=> dTTP. ATP + dTDP <=> ADP + dTTP (R02093, EC 2.7.4.6). Catalysed by nucleoside-diphosphate kinase: CFE53_04500.

Reaction sequence 40 (genes listed for only part of it)
(1) GTP <=> 2,5-Diamino-6-(5-phospho-D-ribosylamino)pyrimidin-4(3H)-one. Reaction R00425. No gene is listed for this step.
(2) 2,5-Diamino-6-(5-phospho-D-ribosylamino)pyrimidin-4(3H)-one => 2,5-Diamino-6-(5-phospho-D-ribitylamino)pyrimidin-4(3H)-one. 2,5-Diamino-6-(5-phospho-D-ribosylamino)pyrimidin-4(3H)-one + NADH + H+ <=> 2,5-Diamino-6-(5-phospho-D-ribitylamino)pyrimidin-4(3H)-one + NAD+ (R09375, EC 1.1.1.302). Catalysed by 2,5-diamino-6-(ribosylamino)-4(3H)-pyrimidinone 5'-phosphate reductase: CFE53_04630. Alternatively: 2,5-Diamino-6-(5-phospho-D-ribosylamino)pyrimidin-4(3H)-one + NADPH + H+ <=> 2,5-Diamino-6-(5-phospho-D-ribitylamino)pyrimidin-4(3H)-one + NADP+ (R09376, EC 1.1.1.302). Catalysed by 2,5-diamino-6-(ribosylamino)-4(3H)-pyrimidinone 5'-phosphate reductase: CFE53_04630.
(3) 2,5-Diamino-6-(5-phospho-D-ribitylamino)pyrimidin-4(3H)-one <=> 5-Amino-6-(5'-phospho-D-ribitylamino)uracil. Reaction R09377. No gene is listed for this step.
(4) 5-Amino-6-(5'-phospho-D-ribitylamino)uracil <=> 5-Amino-6-(1-D-ribitylamino)uracil. Reaction R07280. No gene is listed for this step.
(5) New starting compound: D-Ribulose 5-phosphate <=> L-3,4-Dihydroxybutan-2-one 4-phosphate. D-Ribulose 5-phosphate <=> L-3,4-Dihydroxybutan-2-one 4-phosphate + Formate (R07281, EC 4.1.99.12). Catalysed by 3,4-dihydroxy 2-butanone 4-phosphate synthase: ribB (CFE53_01900).
(6) 5-Amino-6-(1-D-ribitylamino)uracil + L-3,4-Dihydroxybutan-2-one 4-phosphate <=> 6,7-Dimethyl-8-(D-ribityl)lumazine. 5-Amino-6-(1-D-ribitylamino)uracil + L-3,4-Dihydroxybutan-2-one 4-phosphate <=> 6,7-Dimethyl-8-(D-ribityl)lumazine + 2 H2O + Orthophosphate (R04457, EC 2.5.1.78). Catalysed by 6,7-dimethyl-8-ribityllumazine synthase: CFE53_05785.
(7) 6,7-Dimethyl-8-(D-ribityl)lumazine <=> Riboflavin. 2 6,7-Dimethyl-8-(D-ribityl)lumazine <=> Riboflavin + 5-Amino-6-(1-D-ribitylamino)uracil (R00066, EC 2.5.1.9). Catalysed by riboflavin synthase: CFE53_01905.
(8) Riboflavin <=> FMN. Reaction R00549. No gene is listed for this step.
(9) FMN <=> FAD. ATP + FMN <=> Diphosphate + FAD (R00161, EC 2.7.7.2). Catalysed by FAD synthetase: CFE53_05445.

Reaction sequence 41 (genes listed for only part of it)
(1) D-Glyceraldehyde 3-phosphate <=> (5-Formylfuran-3-yl)methyl phosphate. (5-Formylfuran-3-yl)methyl phosphate + Orthophosphate + 2 H2O <=> 2 D-Glyceraldehyde 3-phosphate (R10935, EC 4.2.3.153). Catalysed by (5-formylfuran-3-yl)methyl phosphate synthase: CFE53_05460.
(2) (5-Formylfuran-3-yl)methyl phosphate <=> [5-(Aminomethyl)furan-3-yl]methyl phosphate. Reaction R11038. No gene is listed for this step.
(3) [5-(Aminomethyl)furan-3-yl]methyl phosphate <=> [5-(Aminomethyl)furan-3-yl]methyl diphosphate. [5-(Aminomethyl)furan-3-yl]methyl phosphate + ATP <=> [5-(Aminomethyl)furan-3-yl]methyl diphosphate + ADP (R11039, EC 2.7.4.31). Catalysed by 5-(aminomethyl)-3-furanmethanol phosphate kinase: CFE53_03165.
(4) New starting compound: L-Tyrosine <=> Tyramine. L-Tyrosine <=> Tyramine + CO2 (R00736, EC 4.1.1.25). Catalysed by tyrosine decarboxylase / aspartate 1-decarboxylase: CFE53_03665.
(5) Tyramine <=> gamma-Glutamyltyramine. ATP + Tyramine + L-Glutamate <=> ADP + Orthophosphate + gamma-Glutamyltyramine (R10902, EC 6.3.4.24). Catalysed by tyramine---L-glutamate ligase: CFE53_01545.
(6) [5-(Aminomethyl)furan-3-yl]methyl diphosphate + gamma-Glutamyltyramine <=> (4-{4-[2-(gamma-L-Glutamylamino)ethyl]phenoxymethyl}furan-2-yl)methanamine. [5-(Aminomethyl)furan-3-yl]methyl diphosphate + gamma-Glutamyltyramine <=> (4-{4-[2-(gamma-L-Glutamylamino)ethyl]phenoxymethyl}furan-2-yl)methanamine + Diphosphate (R11040, EC 2.5.1.131). Catalysed by (4-(4-[2-(gamma-L-glutamylamino)ethyl]phenoxymethyl)furan-2-yl)methanamine synthase: CFE53_00055.

Reaction sequence 42 (genes listed for only part of it)
(1) IMP <=> Xanthosine 5'-phosphate. IMP + NAD+ + H2O <=> Xanthosine 5'-phosphate + NADH + H+ (R01130, EC 1.1.1.205). Catalysed by IMP dehydrogenase: CFE53_00535.
(2) Xanthosine 5'-phosphate <=> GMP. ATP + Xanthosine 5'-phosphate + Ammonia <=> AMP + Diphosphate + GMP (R01230, EC 6.3.5.2). Catalysed by GMP synthase (glutamine-hydrolysing): CFE53_01365, CFE53_02805. Alternatively: ATP + Xanthosine 5'-phosphate + L-Glutamine + H2O <=> AMP + Diphosphate + GMP + L-Glutamate (R01231, EC 6.3.5.2). Catalysed by GMP synthase (glutamine-hydrolysing): CFE53_01365, CFE53_02805.
(3) GMP <=> GDP. Reaction R00332. No gene is listed for this step.
(4) GDP <=> GTP. ATP + GDP <=> ADP + GTP (R00330, EC 2.7.4.6). Catalysed by nucleoside-diphosphate kinase: CFE53_04500.

Reaction sequence 43 (genes listed for only part of it)
(1) ADP <=> dADP. Reaction R02017. No gene is listed for this step.
(2) dADP <=> dATP. ATP + dADP <=> ADP + dATP (R01137, EC 2.7.4.6). Catalysed by nucleoside-diphosphate kinase: CFE53_04500.
(3) New starting compound: GDP <=> dGDP. Reaction R02019. No gene is listed for this step.
(4) dGDP <=> dGTP. ATP + dGDP <=> ADP + dGTP (R01857, EC 2.7.4.6). Catalysed by nucleoside-diphosphate kinase: CFE53_04500.
(5) New starting compound: CDP <=> dCDP. Reaction R02024. No gene is listed for this step.
(6) dCDP <=> dCTP. ATP + dCDP <=> ADP + dCTP (R02326, EC 2.7.4.6). Catalysed by nucleoside-diphosphate kinase: CFE53_04500.
(7) New starting compound: UDP <=> dUDP. Reaction R02018. No gene is listed for this step.
(8) dUDP <=> dUTP. Reaction R02331 (CFE53_04500), as in step 2 of reaction sequence 39.

Reaction sequence 44
(1) Chorismate <=> Prephenate (R01715, EC 5.4.99.5). Catalysed by chorismate mutase: CFE53_04760.
(2) Prephenate <=> Phenylpyruvate. Prephenate <=> Phenylpyruvate + H2O + CO2 (R01373, EC 4.2.1.51). Catalysed by prephenate dehydratase: CFE53_01870.
(3) Phenylpyruvate <=> L-Phenylalanine. L-Phenylalanine + 2-Oxoglutarate <=> Phenylpyruvate + L-Glutamate (R00694, EC 2.6.1.1, 2.6.1.9). Catalysed by aspartate aminotransferase: CFE53_03530; histidinol-phosphate aminotransferase: CFE53_05120.

Reaction sequence 45
(1) Chorismate <=> Prephenate. Reaction R01715 (CFE53_04760), as in step 1 of reaction sequence 44.
(2) Prephenate <=> 3-(4-Hydroxyphenyl)pyruvate. Prephenate + NAD+ <=> 3-(4-Hydroxyphenyl)pyruvate + CO2 + NADH + H+ (R01728, EC 1.3.1.12). Catalysed by prephenate dehydrogenase: CFE53_01345.
(3) 3-(4-Hydroxyphenyl)pyruvate <=> L-Tyrosine. L-Tyrosine + 2-Oxoglutarate <=> 3-(4-Hydroxyphenyl)pyruvate + L-Glutamate (R00734, EC 2.6.1.1, 2.6.1.9). Catalysed by aspartate aminotransferase: CFE53_03530; histidinol-phosphate aminotransferase: CFE53_05120.

Reaction sequence 46 (genes listed for only part of it)
(1) Phosphoenolpyruvate <=> (2R)-O-Phospho-3-sulfolactate. (2R)-O-Phospho-3-sulfolactate <=> Sulfite + Phosphoenolpyruvate (R07476, EC 4.4.1.19). Catalysed by phosphosulfolactate synthase: comA (CFE53_04670).
(2) (2R)-O-Phospho-3-sulfolactate <=> (2R)-3-Sulfolactate. Reaction R05789. No gene is listed for this step.
(3) (2R)-3-Sulfolactate <=> 3-Sulfopyruvate. (2R)-3-Sulfolactate + NAD+ <=> 3-Sulfopyruvate + NADH + H+ (R07136, EC 1.1.1.337, 1.1.1.37). Catalysed by malate dehydrogenase: CFE53_06380; L-2-hydroxycarboxylate dehydrogenase (NAD+): CFE53_04010.
(4) 3-Sulfopyruvate <=> Sulfoacetaldehyde. 3-Sulfopyruvate <=> Sulfoacetaldehyde + CO2 (R05774, EC 4.1.1.79). Catalysed by sulfopyruvate decarboxylase subunit alpha: comD (CFE53_03745); sulfopyruvate decarboxylase subunit beta: comE (CFE53_02075).
(5) Sulfoacetaldehyde <=> Coenzyme M. Reaction R09153. No gene is listed for this step.

Reaction sequence 47 (genes listed for only part of it)
(1) D-Glucose 1-phosphate <=> dTDP-glucose. dTTP + D-Glucose 1-phosphate <=> Diphosphate + dTDP-glucose (R02328, EC 2.7.7.24). Catalysed by glucose-1-phosphate thymidylyltransferase: rfbA (CFE53_00995); UDP-N-acetylglucosamine diphosphorylase / glucose-1-phosphate thymidylyltransferase / UDP-N-acetylgalactosamine diphosphorylase / glucosamine-1-phosphate N-acetyltransferase / galactosamine-1-phosphate N-acetyltransferase: CFE53_04600.
(2) dTDP-glucose <=> dTDP-4-oxo-6-deoxy-D-glucose. Reaction R06513. No gene is listed for this step.
(3) dTDP-4-oxo-6-deoxy-D-glucose <=> dTDP-4-dehydro-beta-L-rhamnose (R06514, EC 5.1.3.13). Catalysed by dTDP-4-dehydrorhamnose 3,5-epimerase: rfbC (CFE53_00985).
(4) dTDP-4-dehydro-beta-L-rhamnose <=> dTDP-L-rhamnose. dTDP-L-rhamnose + NADP+ <=> dTDP-4-dehydro-beta-L-rhamnose + NADPH + H+ (R02777, EC 1.1.1.133). Catalysed by dTDP-4-dehydrorhamnose reductase: rfbD (CFE53_00980).

Reaction sequence 48 (genes listed for only part of it)
(1) Sirohydrochlorin <=> Nickel-sirohydrochlorin. Sirohydrochlorin + Nickel(2+) <=> Nickel-sirohydrochlorin + 2 H+ (R11626, EC 4.99.1.11). Catalysed by sirohydrochlorin cobalto/nickelchelatase: CFE53_04845.
(2) Nickel-sirohydrochlorin <=> Nickel-sirohydrochlorin a,c-diamide. Reaction R11627. No gene is listed for this step.
(3) Nickel-sirohydrochlorin a,c-diamide <=> 15,17(3)-Seco-F430-17(3)-acid. ATP + Nickel-sirohydrochlorin a,c-diamide + 3 Reduced acceptor + H2O <=> ADP + Orthophosphate + 15,17(3)-Seco-F430-17(3)-acid + 3 Acceptor (R11628, EC 6.3.3.7). Catalysed by Ni-sirohydrochlorin a,c-diamide reductive cyclase subunit CfbD: CFE53_05865.
(4) 15,17(3)-Seco-F430-17(3)-acid <=> Coenzyme F430. 15,17(3)-Seco-F430-17(3)-acid + ATP <=> Coenzyme F430 + ADP + Orthophosphate (R11629, EC 6.4.1.9). Catalysed by coenzyme F430 synthetase: CFE53_01605.

Reaction sequence 49 (genes listed for only part of it)
(1) 5-(2-Hydroxyethyl)-4-methylthiazole <=> 4-Methyl-5-(2-phosphooxyethyl)thiazole. Reaction R04448. No gene is listed for this step.
(2) New starting compound: 4-Amino-5-hydroxymethyl-2-methylpyrimidine <=> 4-Amino-2-methyl-5-(phosphooxymethyl)pyrimidine. ATP + 4-Amino-5-hydroxymethyl-2-methylpyrimidine <=> ADP + 4-Amino-2-methyl-5-(phosphooxymethyl)pyrimidine (R03471, EC 2.7.1.49). Catalysed by hydroxymethylpyrimidine kinase / phosphomethylpyrimidine kinase / thiamine-phosphate diphosphorylase: CFE53_02505.
(3) 4-Amino-2-methyl-5-(phosphooxymethyl)pyrimidine <=> 4-Amino-5-hydroxymethyl-2-methylpyrimidine diphosphate. Reaction R04509 (CFE53_02505), as in step 4 of reaction sequence 16.
(4) 4-Amino-5-hydroxymethyl-2-methylpyrimidine diphosphate + 4-Methyl-5-(2-phosphooxyethyl)thiazole <=> Thiamin monophosphate. 4-Amino-5-hydroxymethyl-2-methylpyrimidine diphosphate + 4-Methyl-5-(2-phosphooxyethyl)thiazole <=> Diphosphate + Thiamin monophosphate (R03223, EC 2.5.1.3). Catalysed by thiamine-phosphate pyrophosphorylase: thiE; hydroxymethylpyrimidine kinase / phosphomethylpyrimidine kinase / thiamine-phosphate diphosphorylase: CFE53_02505.

Reaction sequence 50 (genes listed for only part of it)
(1) D-Fructose 6-phosphate <=> D-Glucosamine 6-phosphate. Reaction R00768 (glmS), as in step 1 of reaction sequence 22.
(2) D-Glucosamine 6-phosphate <=> D-Galactosamine 6-phosphate. Reaction R12220. No gene is listed for this step.
(3) D-Galactosamine 6-phosphate <=> alpha-D-Galactosamine 1-phosphate. Reaction R12221. No gene is listed for this step.
(4) alpha-D-Galactosamine 1-phosphate <=> N-Acetyl-alpha-D-galactosamine 1-phosphate. Acetyl-CoA + alpha-D-Galactosamine 1-phosphate <=> CoA + N-Acetyl-alpha-D-galactosamine 1-phosphate (R12242, EC 2.3.1.276). Catalysed by UDP-N-acetylglucosamine diphosphorylase / glucose-1-phosphate thymidylyltransferase / UDP-N-acetylgalactosamine diphosphorylase / glucosamine-1-phosphate N-acetyltransferase / galactosamine-1-phosphate N-acetyltransferase: CFE53_04600.
(5) N-Acetyl-alpha-D-galactosamine 1-phosphate <=> UDP-N-acetyl-D-galactosamine. UTP + N-Acetyl-alpha-D-galactosamine 1-phosphate <=> Diphosphate + UDP-N-acetyl-D-galactosamine (R10183, EC 2.7.7.83). Catalysed by UDP-N-acetylglucosamine diphosphorylase / glucose-1-phosphate thymidylyltransferase / UDP-N-acetylgalactosamine diphosphorylase / glucosamine-1-phosphate N-acetyltransferase / galactosamine-1-phosphate N-acetyltransferase: CFE53_04600.

Reaction sequence 51 (genes listed for only part of it)
(1) 3-Phospho-D-glycerate <=> 3-Phosphonooxypyruvate. 3-Phospho-D-glycerate + NAD+ <=> 3-Phosphonooxypyruvate + NADH + H+ (R01513, EC 1.1.1.95). Catalysed by D-3-phosphoglycerate dehydrogenase / 2-oxoglutarate reductase: CFE53_06715.
(2) 3-Phosphonooxypyruvate <=> O-Phospho-L-serine. Reaction R04173. No gene is listed for this step.
(3) O-Phospho-L-serine <=> L-Serine. O-Phospho-L-serine + H2O <=> L-Serine + Orthophosphate (R00582, EC 3.1.3.3). Catalysed by phosphoserine phosphatase: serB (CFE53_01550).

Further reactions
* 3-Oxohexanoyl-CoA <=> Butanoyl-CoA + Acetyl-CoA. Acetyl-CoA + Butanoyl-CoA <=> CoA + 3-Oxohexanoyl-CoA (R01177, EC 2.3.1.9). Catalysed by acetyl-CoA C-acetyltransferase: CFE53_03090.
* Dolichyl phosphate <=> N-Acetyl-D-glucosaminyldiphosphodolichol. UDP-N-acetyl-alpha-D-glucosamine + Dolichyl phosphate <=> UMP + N-Acetyl-D-glucosaminyldiphosphodolichol (R05969, EC 2.7.8.15). Catalysed by UDP-N-acetylglucosamine--dolichyl-phosphate N-acetylglucosaminephosphotransferase: CFE53_02325.
* Pyruvate <=> Phosphoenolpyruvate. ATP + Pyruvate + H2O <=> AMP + Phosphoenolpyruvate + Orthophosphate (R00199, EC 2.7.9.2). Catalysed by pyruvate, water dikinase: CFE53_04385.
* D-Fructose 1,6-bisphosphate <=> D-Fructose 6-phosphate. D-Fructose 1,6-bisphosphate + H2O <=> D-Fructose 6-phosphate + Orthophosphate (R00762, EC 3.1.3.11). Catalysed by fructose 1,6-bisphosphate aldolase/phosphatase: CFE53_05920.
* 7,8-Dihydroneopterin 3'-triphosphate <=> 7,8-Dihydroneopterin. 7,8-Dihydroneopterin 3'-triphosphate + 3 H2O <=> 7,8-Dihydroneopterin + 3 Orthophosphate (R04620, EC 3.1.3.1). Catalysed by alkaline phosphatase: CFE53_04505.
* 7,8-Dihydroneopterin <=> 6-(Hydroxymethyl)-7,8-dihydropterin. 7,8-Dihydroneopterin <=> Glycolaldehyde + 6-(Hydroxymethyl)-7,8-dihydropterin (R03504, EC 4.1.2.25). Catalysed by dihydroneopterin aldolase: CFE53_05890.
* 6-(Hydroxymethyl)-7,8-dihydropterin <=> 6-Hydroxymethyl-7,8-dihydropterin diphosphate. ATP + 6-(Hydroxymethyl)-7,8-dihydropterin <=> AMP + 6-Hydroxymethyl-7,8-dihydropterin diphosphate (R03503, EC 2.7.6.3). Catalysed by 2-amino-4-hydroxy-6-hydroxymethyldihydropteridine diphosphokinase: CFE53_02510.
* L-Methionine <=> S-Adenosyl-L-methionine. Orthophosphate + Diphosphate + S-Adenosyl-L-methionine <=> ATP + L-Methionine + H2O (R00177, EC 2.5.1.6). Catalysed by S-adenosylmethionine synthetase: CFE53_00025.
* S-Methyl-5-thio-D-ribose 1-phosphate <=> S-Methyl-5-thio-D-ribulose 1-phosphate (R04420, EC 5.3.1.23). Catalysed by methylthioribose-1-phosphate isomerase: mtnA (CFE53_01840).
* alpha-D-Glucose 6-phosphate <=> beta-D-Glucose 6-phosphate (R02739, EC 5.3.1.9). Catalysed by glucose-6-phosphate isomerase: CFE53_02785.
* L-Glutamate <=> L-Glutamyl-tRNA(Glu). tRNA(Glu) + L-Glutamate + ATP <=> L-Glutamyl-tRNA(Glu) + Diphosphate + AMP (R05578, EC 6.1.1.17). Catalysed by glutamyl-tRNA synthetase: CFE53_00805.
* AMP <=> D-Ribose 1,5-bisphosphate. AMP + Orthophosphate <=> Adenine + D-Ribose 1,5-bisphosphate (R10836, EC 2.4.2.57). Catalysed by AMP phosphorylase: CFE53_03450.
* CMP <=> D-Ribose 1,5-bisphosphate. CMP + Orthophosphate <=> Cytosine + D-Ribose 1,5-bisphosphate (R10837, EC 2.4.2.57). Catalysed by AMP phosphorylase: CFE53_03450.
* UMP <=> D-Ribose 1,5-bisphosphate. UMP + Orthophosphate <=> Uracil + D-Ribose 1,5-bisphosphate (R10838, EC 2.4.2.57). Catalysed by AMP phosphorylase: CFE53_03450.
* D-Ribulose 1-phosphate <=> Glycerone phosphate. D-Ribulose 1-phosphate <=> Glycerone phosphate + Glycolaldehyde (R12696, EC 4.1.2.17). Catalysed by L-fuculose-phosphate aldolase: CFE53_03685.
* Adenylyl-[sulfur-carrier protein] <=> Thiocarboxy-[sulfur-carrier protein]. [Enzyme]-S-sulfanylcysteine + Adenylyl-[sulfur-carrier protein] + Reduced acceptor <=> AMP + Thiocarboxy-[sulfur-carrier protein] + [Enzyme]-cysteine + Acceptor (R07461, EC 2.8.1.4). Catalysed by tRNA uracil 4-sulfurtransferase: thiI (CFE53_00850).
* 4-Hydroxy-3-polyprenylbenzoate <=> 2-Polyprenylphenol. 2-Polyprenylphenol + CO2 <=> 4-Hydroxy-3-polyprenylbenzoate (R04985, EC 4.1.1.98). Catalysed by flavin prenyltransferase: CFE53_05345.
* L-Homocysteine <=> L-Methionine. 5-Methyltetrahydropteroyltri-L-glutamate + L-Homocysteine <=> Tetrahydropteroyltri-L-glutamate + L-Methionine (R04405, EC 2.1.1.14). Catalysed by 5-methyltetrahydropteroyltriglutamate--homocysteine methyltransferase: CFE53_00870.
* Adenosyl cobyrinate a,c diamide <=> Adenosyl cobyrinate hexaamide. Adenosyl cobyrinate a,c diamide + 4 L-Glutamine + 4 ATP + 4 H2O <=> Adenosyl cobyrinate hexaamide + 4 L-Glutamate + 4 Orthophosphate + 4 ADP (R05225, EC 6.3.5.10). Catalysed by adenosylcobyric acid synthase: cobQ (CFE53_05520).
* Adenosyl cobyrinate hexaamide <=> Adenosyl cobinamide. ATP + Adenosyl cobyrinate hexaamide + (R)-1-Aminopropan-2-ol <=> ADP + Orthophosphate + Adenosyl cobinamide (R07302, EC 6.3.1.10). Catalysed by adenosylcobinamide-phosphate synthase: CFE53_06520.
* Adenosyl cobyrinate hexaamide <=> Adenosyl cobinamide phosphate. Adenosyl cobyrinate hexaamide + D-1-Aminopropan-2-ol O-phosphate + ATP <=> Adenosyl cobinamide phosphate + ADP + Orthophosphate (R06529, EC 6.3.1.10). Catalysed by adenosylcobinamide-phosphate synthase: CFE53_06520.
* Adenosyl cobinamide phosphate <=> Adenosine-GDP-cobinamide. Adenosyl cobinamide phosphate + GTP <=> Adenosine-GDP-cobinamide + Diphosphate (R05222, EC 2.7.7.62). Catalysed by adenosylcobinamide-phosphate guanylyltransferase: CFE53_02845.
* Adenosine-GDP-cobinamide + alpha-Ribazole <=> Cobamide coenzyme. Cobamide coenzyme + GMP <=> Adenosine-GDP-cobinamide + alpha-Ribazole (R05223, EC 2.7.8.26). Catalysed by adenosylcobinamide-GDP ribazoletransferase: cobS (CFE53_03785).
* L-Leucine <=> 4-Methyl-2-oxopentanoate. L-Leucine + 2-Oxoglutarate <=> 4-Methyl-2-oxopentanoate + L-Glutamate (R01090, EC 2.6.1.42). Catalysed by branched-chain amino acid aminotransferase: CFE53_02975.
* Oxaloacetate <=> L-Aspartate. L-Aspartate + 2-Oxoglutarate <=> Oxaloacetate + L-Glutamate (R00355, EC 2.6.1.1). Catalysed by aspartate aminotransferase: CFE53_03530.
* Pyruvate <=> L-Alanine. L-Alanine + 2-Oxoglutarate <=> Pyruvate + L-Glutamate (R00258, EC 2.6.1.2). Catalysed by alanine-synthesizing transaminase: CFE53_02750.
* Indoleglycerol phosphate <=> Indole. Indoleglycerol phosphate <=> Indole + D-Glyceraldehyde 3-phosphate (R02340, EC 4.2.1.20). Catalysed by tryptophan synthase alpha chain: CFE53_03505; tryptophan synthase beta chain: trpB.
* Nitrogen <=> Ammonia. 16 ATP + Nitrogen + 8 Reduced ferredoxin + 8 H+ + 16 H2O <=> 16 Orthophosphate + 16 ADP + 8 Oxidized ferredoxin + 2 Ammonia + Hydrogen (R05185, EC 1.18.6.1). Catalysed by nitrogenase molybdenum-iron protein alpha chain: CFE53_01645, CFE53_01660; nitrogenase iron protein NifH: nifH (CFE53_01675), nifH (CFE53_03355); nitrogenase molybdenum-iron protein beta chain: CFE53_01640, CFE53_01655.
* 7,8-Dihydroneopterin 3'-triphosphate <=> 6-Carboxy-5,6,7,8-tetrahydropterin. 7,8-Dihydroneopterin 3'-triphosphate + H2O <=> 6-Carboxy-5,6,7,8-tetrahydropterin + Acetaldehyde + Triphosphate (R09959, EC 4.1.2.50). Catalysed by 6-pyruvoyltetrahydropterin/6-carboxytetrahydropterin synthase: CFE53_01535.
* 6-Carboxy-5,6,7,8-tetrahydropterin <=> 7-Carboxy-7-carbaguanine. 6-Carboxy-5,6,7,8-tetrahydropterin <=> 7-Carboxy-7-carbaguanine + Ammonia (R10002, EC 4.3.99.3). Catalysed by 7-carboxy-7-deazaguanine synthase: CFE53_05505.
* 7-Carboxy-7-carbaguanine <=> 7-Cyano-7-carbaguanine. 2 ATP + Ammonia + 7-Carboxy-7-carbaguanine <=> 2 AMP + 2 Diphosphate + 7-Cyano-7-carbaguanine (R09978, EC 6.3.4.20). Catalysed by 7-cyano-7-deazaguanine synthase: queC (CFE53_00115).
* D-Glucose 1-phosphate <=> UDP-glucose. UTP + D-Glucose 1-phosphate <=> Diphosphate + UDP-glucose (R00289, EC 2.7.7.9). Catalysed by UTP--glucose-1-phosphate uridylyltransferase: galU (CFE53_05775).
* Tetrahydrofolate + Acetyl-CoA <=> CO + 5-Methyltetrahydrofolate. Tetrahydrofolate + Acetyl-CoA <=> 5-Methyltetrahydrofolate + CoA + CO (R10243, EC 2.1.1.258, 2.3.1.169). Catalysed by acetyl-CoA decarbonylase/synthase, CODH/ACS complex subunit delta: cdhD; acetyl-CoA decarbonylase/synthase, CODH/ACS complex subunit gamma: CFE53_01060.
* IMP <=> Inosine. IMP + H2O <=> Inosine + Orthophosphate (R01126, EC 3.1.3.5). Catalysed by 5'/3'-nucleotidase: CFE53_00490.
* AMP <=> Adenosine. AMP + H2O <=> Adenosine + Orthophosphate (R00183, EC 3.1.3.5). Catalysed by 5'/3'-nucleotidase: CFE53_00490.

Name of this pathway: Metabolic pathways - Methanofervidicoccus sp. A16
KEGG pathway metf01100
